One subsystem of AGORA2 Bacillus cereus VD200, a genome-scale metabolic model of Bacillus cereus VD200, version 2.01: 20 reactions and 14 genes.

1. 8-amino-7-oxononanoate synthase, EC 2.3.1.47
   L-alanine + H+ + Pimeloyl-CoA <=> 8-Amino-7-oxononanoate + CO2 + CoA  (cytosol)
   MetaNetX MNXR733

2. adenosylmethionine-8-amino-7-oxononanoate transaminase, EC 2.6.1.62
   8-Amino-7-oxononanoate + S-Adenosyl-L-methionine <=> S-Adenosyl-4-methylthio-2-oxobutanoate + 7,8-Diaminononanoate  (cytosol)
   Genes: 1053244.3.1502.peg or 1053244.3.4099.peg
   MetaNetX MNXR700

3. dethiobiotin synthase, EC 6.3.3.3
   ATP + CO2 + 7,8-Diaminononanoate => ADP + Dethiobiotin + 3 H+ + phosphate  (cytosol)
   Genes: 1053244.3.4098.peg
   MetaNetX MNXR1455

4. Biotin synthase, EC 2.8.1.6
   S-Adenosyl-L-methionine + Dethiobiotin + Sulfur => Biotin + 5-Deoxyadenosine + H+ + L-methionine  (cytosol)
   Genes: 1053244.3.4094.peg
   MetaNetX MNXR81823

5. Biotin-amide amidohydrolase
   Biotin amide + H2O <=> Biotin + Ammonium  (cytosol)
   Genes: IKG_RS10790 or IKG_RS01985 or WP_001067756.1 or WP_000436701.1

6. Biotin-[Acetyl Coenzyme A-Carboxylase] Ligase, EC 6.2.1.11, 6.3.4.10, 6.3.4.11, 6.3.4.15, 6.3.4.9
   ATP + Biotin + H+ => Biotinyl-5-AMP + Diphosphate  (cytosol)
   Genes: WP_000486749.1
   Rhea 31118; KEGG R01074; MetaNetX MNXR96208

7. biotin-[acetyl-CoA-carboxylase] ligase, irreversible, EC 6.2.1.11, 6.3.4.9, 6.3.4.10, 6.3.4.11, 6.3.4.15
   Biotinyl-5-AMP + Diphosphate => ATP + Biotin + H+  (cytosol)
   Genes: WP_000486749.1
   MetaNetX MNXR934

8. Holocarboxylase Synthestase (Biotin Protein Ligase)
   Apocarboxylase (Lys residue) + Biotinyl-5-AMP => AMP + Holocarboxylase (biotin covalent bound to Lys residue of apoC) + H+  (cytosol)
   Genes: WP_000486749.1
   MetaNetX MNXR96332

9. biotin-carboxyl-carrier-protein:carbon-dioxide ligase (ADP-forming)
   Holocarboxylase (biotin covalent bound to Lys residue of apoC) + ATP + Bicarbonate => ADP + Carboxybiotin-carboxyl-carrier protein + H+ + phosphate  (cytosol)
   Genes: (IKG_RS21030 and IKG_RS21035 and IKG_RS07415 and unknown gene) or WP_000196774.1

10. Biotinidase (Biotin), EC 3.5.1.12
   Biocytin + H2O => Biotin + L-lysine  (cytosol)
   Genes: WP_001067756.1 or WP_000436701.1 or IKG_RS10790 or IKG_RS01985
   MetaNetX MNXR96331

11. Malonyl-CoA methyltransferase BioC, EC 2.1.1.197
   S-Adenosyl-L-methionine + Malonyl-CoA => S-Adenosyl-L-homocysteine + Malonyl-CoA methyl ester  (cytosol)

12. Malonyl-CoA condensation catalyzed by FabH
   H+ + Malonyl-[acyl-carrier protein] + Malonyl-CoA methyl ester => 3-ketoglutaryl-ACP methyl ester + CO2 + CoA  (cytosol)

13. 3-ketoacyl-ACP-reductase (FabG)
   3-ketoglutaryl-ACP methyl ester + H+ + NADPH => 3-hydroxyglutaryl-ACP methyl ester + NADP+  (cytosol)

14. 3-hydroxyacyl-ACP-dehydratase (FabZ)
   3-hydroxyglutaryl-ACP methyl ester => Enoylglutaryl-ACP methyl ester + H2O  (cytosol)

15. Enoyl-ACP-reductase (FabI)
   Enoylglutaryl-ACP methyl ester + H+ + NADPH => Glutaryl-ACP methyl ester + NADP+  (cytosol)

16. Glutaryl-ACP condensation catalyzed by FabB or FabF
   Glutaryl-ACP methyl ester + H+ + Malonyl-[acyl-carrier protein] => 3-ketopimeloyl-ACP methyl ester + acyl carrier protein + CO2  (cytosol)

17. 3-ketoacyl-ACP-reductase (FabG)
   3-ketopimeloyl-ACP methyl ester + H+ + NADPH => 3-hydroxypimeloyl-ACP methyl ester + NADP+  (cytosol)

18. 3-hydroxyacyl-ACP-dehydratase (FabZ)
   3-hydroxypimeloyl-ACP methyl ester => Enoylpimeloyl-ACP methyl ester + H2O  (cytosol)

19. Enoyl-ACP-reductase (FabI)
   Enoylpimeloyl-ACP methyl ester + H+ + NADPH => NADP+ + Pimeloyl-ACP methyl ester  (cytosol)

20. Cleavage of ester from pimeloyl-ACP methyl ester (BioH), EC 3.1.1.85
   H2O + Pimeloyl-ACP methyl ester => H+ + methanol + Pimeloyl-ACP  (cytosol)
   Genes: 1053244.3.4096_4.peg

Genes: 1053244.3.1502.peg, 1053244.3.4099.peg, IKG_RS10790, IKG_RS01985, WP_001067756.1, WP_000436701.1, WP_000486749.1, IKG_RS21030, IKG_RS21035, IKG_RS07415, WP_000196774.1, 1053244.3.4094.peg, 1053244.3.4098.peg, 1053244.3.4096_4.peg

Subsystem: Biotin metabolism